MEint3864_SEED_model (joshamilton/Hamilton_acI_2017): Riboflavin metabolism
Organism: an organism or community that the file does not name
6 reactions and 4 genes.
The model file names no subsystems; reactions are grouped by the subsystem or pathway that their identifiers have in BiGG, VMH, KEGG or MetaCyc, so a group may be only a fragment of its pathway.

reaction | equation | compartment | EC | gene rule | PMID
5-amino-6-(5-phosphoribitylamino)uracil:NADP+ 1'-oxidoreductase | 5-Amino-6--5-phosphoribitylaminouracil + NADP <-> H+ + 5-Amino-6--5-phosphoribosylaminouracil + NADPH | cytosol_0 | 1.1.1.193 | MEint3864_CDS_841 | -
GTP 7,8-8,9-dihydrolase (pyrophosphate-forming) | 3 H2O + GTP -> 2,5-Diamino-6-(5'-phosphoribosylamino)-4-pyrimidineone + H+ + PPi + Formate | cytosol_0 | 3.5.4.25 | MEint3864_CDS_839 | -
2,5-Diamino-6-hydroxy-4-(5-phosphoribosylamino)-pyrimidine | 2,5-Diamino-6-(5'-phosphoribosylamino)-4-pyrimidineone + H+ + H2O -> 5-Amino-6--5-phosphoribosylaminouracil + NH3 | cytosol_0 | 3.5.4.26 | MEint3864_CDS_841 and MEint3864_CDS_841 | -
3,4-Dihydroxy-2-butanone 4-phosphate synthase | D-Ribulose5-phosphate -> H+ + 3-4-dihydroxy-2-butanone4-phosphate + Formate | cytosol_0 | 4.1.99.12 | MEint3864_CDS_839 and MEint3864_CDS_839 | -
6,7-Dimethyl-8-(1-D-ribityl)lumazine:6,7-dimethyl-8-(1-D-ribityl) | 4--1-D-Ribitylamino-5-aminouracil + 3-4-dihydroxy-2-butanone4-phosphate <-> 6-7-Dimethyl-8--1-D-ribityllumazine + H+ + 2 H2O + Phosphate | cytosol_0 | 2.5.1.9 | MEint3864_CDS_838 | -
6,7-Dimethyl-8-(1-D-ribityl)lumazine:6,7-dimethyl-8-(1-D-ribityl) | 2 6-7-Dimethyl-8--1-D-ribityllumazine -> 4--1-D-Ribitylamino-5-aminouracil + Riboflavin | cytosol_0 | 2.5.1.9 | MEint3864_CDS_840 | -